glutamate degradation IV in an organism or community that the file does not name
Subsystem of ViNE (diCenzo-GC/ViNE_Reconstruction), a genome-scale metabolic model of an organism or community that the file does not name. It holds 4 reactions and 16 genes.

reaction | equation | compartment | EC | gene rule | PMID
Leave_MNXR95942_C: glutamate decarboxylase | Leave_PROTON[C] + Leave_GLT[C] => Leave_CARBON-DIOXIDE[C] + Leave_4-AMINO-BUTYRATE[C] | C | - | Leave_MtrunA17Chr3g0109931 or Leave_MtrunA17Chr5g0432961 or Leave_MtrunA17Chr5g0432941 or Leave_MtrunA17Chr5g0432951 or Leave_MtrunA17Chr5g0433931 or Leave_MtrunA17Chr3g0109901 or Leave_MtrunA17Chr6g0480631 | -
Leave_MNXR113544_M: RXN-6902 | Leave_PYRUVATE[M] + Leave_4-AMINO-BUTYRATE[M] => Leave_L-ALPHA-ALANINE[M] + Leave_SUCC-S-ALD[M] | M | - | Leave_MtrunA17Chr4g0038831 | -
Root_MNXR95942_C: glutamate decarboxylase | Root_PROTON[C] + Root_GLT[C] => Root_CARBON-DIOXIDE[C] + Root_4-AMINO-BUTYRATE[C] | C | - | Root_MtrunA17Chr3g0109931 or Root_MtrunA17Chr5g0432961 or Root_MtrunA17Chr5g0432941 or Root_MtrunA17Chr5g0432951 or Root_MtrunA17Chr5g0433931 or Root_MtrunA17Chr3g0109901 or Root_MtrunA17Chr6g0480631 | -
Root_MNXR113544_M: RXN-6902 | Root_PYRUVATE[M] + Root_4-AMINO-BUTYRATE[M] => Root_L-ALPHA-ALANINE[M] + Root_SUCC-S-ALD[M] | M | - | Root_MtrunA17Chr4g0038831 | -

Genes: Leave_MtrunA17Chr3g0109931, Leave_MtrunA17Chr5g0432961, Leave_MtrunA17Chr5g0432941, Leave_MtrunA17Chr5g0432951, Leave_MtrunA17Chr5g0433931, Leave_MtrunA17Chr3g0109901, Leave_MtrunA17Chr6g0480631, Leave_MtrunA17Chr4g0038831, Root_MtrunA17Chr3g0109931, Root_MtrunA17Chr5g0432961, Root_MtrunA17Chr5g0432941, Root_MtrunA17Chr5g0432951, Root_MtrunA17Chr5g0433931, Root_MtrunA17Chr3g0109901, Root_MtrunA17Chr6g0480631, Root_MtrunA17Chr4g0038831